Nucleotide Salvage Pathways in Lactococcus cremoris subsp. cremoris MG1363
Subsystem of Model Exported from COBRA Toolbox (NiravBhattLab/Agenti_AI_for_COBRA), a genome-scale metabolic model of Lactococcus cremoris subsp. cremoris MG1363. It holds 27 reactions.

- Deoxyadenosine + H2O + H => Deoxyinosine + Ammonium in the cytoplasm. Deoxyadenosine deaminase (EC 3.5.4.4), no gene assigned.
- Deoxyinosine + Phosphate <=> 2 Deoxy D ribose 1 phosphate + Hypoxanthine in the cytoplasm. purine nucleoside phosphorylase Deoxyinosine (EC 2.4.2.1, 2.4.2.4), no gene assigned.
- Deoxyuridine + Phosphate <=> 2 Deoxy D ribose 1 phosphate + Uracil in the cytoplasm. purine nucleoside phosphatase deoxyuridine (EC 2.4.2.1, 2.4.2.2, 2.4.2.3), no gene assigned.
- Deoxyadenosine + Phosphate <=> 2 Deoxy D ribose 1 phosphate + Adenine in the cytoplasm. purine nucleoside phosphorylase Deoxyadenosine (EC 2.4.2.1), no gene assigned.
- Deoxyguanosine + Phosphate <=> 2 Deoxy D ribose 1 phosphate + Guanine in the cytoplasm. purine nucleoside phosphorylase Deoxyguanosine (EC 2.4.2.1, 2.4.2.4), no gene assigned.
- Guanosine + Phosphate <=> Guanine + alpha D Ribose 1 phosphate in the cytoplasm. purine nucleoside phosphorylase Guanosine (EC 2.4.2.1, 2.4.2.15), no gene assigned.
- Adenosine + Phosphate <=> Adenine + alpha D Ribose 1 phosphate in the cytoplasm. purine nucleoside phosphorylase Adenosine (EC 2.4.2.1), no gene assigned.
- Inosine + Phosphate <=> Hypoxanthine + alpha D Ribose 1 phosphate in the cytoplasm. purine nucleoside phosphorylase Inosine (EC 2.4.2.1, 2.4.2.15), no gene assigned.
- Phosphate + Xanthosine <=> alpha D Ribose 1 phosphate + Xanthine in the cytoplasm. purine nucleoside phosphorylase Xanthosine (EC 2.4.2.-, 2.4.2.1), no gene assigned.
- ATP + Deoxyuridine => ADP + dUMP + H in the cytoplasm. deoxyuridine kinase ATPDeoxyuridine (EC 2.7.1.145, 2.7.1.21), no gene assigned.
- ATP + GDP <=> ADP + GTP in the cytoplasm. nucleoside diphosphate kinase ATPGDP (EC 2.7.4.6), no gene assigned.
- ATP + UDP <=> ADP + UTP in the cytoplasm. nucleoside diphosphate kinase ATPUDP (EC 2.7.4.6), no gene assigned.
- Reduced_thioredoxin + UTP => dUTP + H2O + Oxidized_thioredoxin in the cytoplasm. ribonucleoside triphosphate reductase UTP (EC 1.17.4.2), no gene assigned.
- ATP + dUDP <=> ADP + dUTP in the cytoplasm. nucleoside diphosphate kinase ATPdUDP (EC 2.7.4.6), no gene assigned.
- ATP + CDP <=> ADP + CTP in the cytoplasm. nucleoside diphosphate kinase ATPCDP (EC 2.7.4.6), no gene assigned.
- CTP + Reduced_thioredoxin => dCTP + H2O + Oxidized_thioredoxin in the cytoplasm. ribonucleoside triphosphate reductase CTP (EC 1.17.4.2), no gene assigned.
- ATP + dCDP <=> ADP + dCTP in the cytoplasm. nucleoside diphosphate kinase ATPdCDP (EC 2.7.4.6), no gene assigned.
- ATP + dTDP <=> ADP + dTTP in the cytoplasm. nucleoside diphosphate kinase ATPdTDP (EC 2.7.4.6), no gene assigned.
- ADP + Reduced_thioredoxin => dADP + H2O + Oxidized_thioredoxin in the cytoplasm. ribonucleoside diphosphate reductase ADP (EC 1.17.4.1), no gene assigned.
- ATP + dADP <=> ADP + dATP in the cytoplasm. nucleoside diphosphate kinase ATPdADP (EC 2.7.4.6), no gene assigned.
- GDP + Reduced_thioredoxin => dGDP + H2O + Oxidized_thioredoxin in the cytoplasm. ribonucleoside diphosphate reductase GDP (EC 1.17.4.1), no gene assigned.
- ATP + dGDP <=> ADP + dGTP in the cytoplasm. nucleoside diphosphate kinase ATPdGDP (EC 2.7.4.6), no gene assigned.
- CDP + Reduced_thioredoxin => dCDP + H2O + Oxidized_thioredoxin in the cytoplasm. ribonucleoside diphosphate reductase CDP (EC 1.17.4.1), no gene assigned.
- Reduced_thioredoxin + UDP => dUDP + H2O + Oxidized_thioredoxin in the cytoplasm. ribonucleoside diphosphate reductase UDP (EC 1.17.4.1), no gene assigned.
- ATP + Reduced_thioredoxin => dATP + H2O + Oxidized_thioredoxin in the cytoplasm. ribonucleoside triphosphate reductase ATP (EC 1.17.4.2), no gene assigned.
- GTP + Reduced_thioredoxin => dGTP + H2O + Oxidized_thioredoxin in the cytoplasm. ribonucleoside triphosphate reductase GTP (EC 1.17.4.2), no gene assigned.
- ATP + Thymidine => ADP + dTMP + H in the cytoplasm. thymidine kinase ATPthymidine (EC 2.7.1.145, 2.7.1.21), no gene assigned.